One subsystem of ecore (jotech/gapseq), a genome-scale metabolic model of an organism or community that the file does not name: 46 reactions and 3 genes.
The model file names no subsystems; reactions are grouped by the subsystem or pathway that their identifiers have in BiGG, VMH, KEGG or MetaCyc, so a group may be only a fragment of its pathway.

reaction | equation | compartment | EC | gene rule | PMID
2,5-dioxopentanoate:NADP+ 5-oxidoreductase | H2O + NADP + 2,5-Dioxopentanoate <-> 2 H+ + NADPH + 2-Oxoglutarate | cytosol | 1.2.1.3 | sp_P0A9Q7_ADHE_ECOLI | -
Ethanol:NAD+ oxidoreductase | NAD + Ethanol <-> H+ + NADH + Acetaldehyde | cytosol | 1.1.1.1 | sp_P0A9Q7_ADHE_ECOLI or sp_P25437_FRMA_ECOLI or sp_P39451_ADHP_ECOLI | -
Acetaldehyde:NAD+ oxidoreductase | H2O + NAD + Acetaldehyde -> 2 H+ + NADH + Acetate | cytosol | 1.2.1.3 | sp_P0A9Q7_ADHE_ECOLI | -
Acetate:CoA ligase (AMP-forming) | ATP + CoA + Acetate -> H+ + AMP + Acetyl-CoA + PPi | cytosol | 6.2.1.1 | - | -
ATP:acetate adenylyltransferase | ATP + Acetate -> PPi + Acetyl adenylate | cytosol | 6.2.1.1 | - | -
acetyl adenylate:CoA acetyltransferase | CoA + Acetyl adenylate -> H+ + AMP + Acetyl-CoA | cytosol | 6.2.1.1 | - | -
aldehyde dehydrogenase, putative / antiquitin, putative | H2O + NADP + Acetaldehyde -> 2 H+ + NADPH + Acetate | cytosol | 1.2.1.3 | sp_P0A9Q7_ADHE_ECOLI | -
3-aminopropanal:NAD+ oxidoreductase | 2 H+ + NADH + beta-Alanine <-> H2O + NAD + 3-Aminopropanal | cytosol | 1.2.1.3 | sp_P0A9Q7_ADHE_ECOLI | -
Glycerol:NAD+ oxidoreductase | NAD + Glycerol <-> H+ + NADH + D-Glyceraldehyde | cytosol | 1.1.1.1 | sp_P0A9Q7_ADHE_ECOLI or sp_P25437_FRMA_ECOLI or sp_P39451_ADHP_ECOLI | -
D-Glyceraldehyde:NAD+ oxidoreductase | H2O + NAD + D-Glyceraldehyde -> 2 H+ + NADH + Glycerate | cytosol | 1.2.1.3 | sp_P0A9Q7_ADHE_ECOLI | -
4-Aminobutyraldehyde:NAD+ oxidoreductase | H2O + NADP + 4-Aminobutanal -> 2 H+ + NADPH + GABA | cytosol | 1.2.1.3 | sp_P0A9Q7_ADHE_ECOLI | -
Retinol:NAD+ oxidoreductase | NAD + Retinol <-> H+ + NADH + Retinal | cytosol | 1.1.1.1 | sp_P0A9Q7_ADHE_ECOLI or sp_P25437_FRMA_ECOLI or sp_P39451_ADHP_ECOLI | -
(R)-Mevalonate:NAD+ oxidoreductase | NADH + Mevaldate -> NAD + Mevalonic acid | cytosol | 1.1.1.1 | sp_P0A9Q7_ADHE_ECOLI or sp_P25437_FRMA_ECOLI or sp_P39451_ADHP_ECOLI | -
Propane-1,3-diol:NAD+ 1-oxidoreductase | H+ + NADH + Propanal <-> NAD + Optal | cytosol | 1.1.1.1 | sp_P0A9Q7_ADHE_ECOLI or sp_P25437_FRMA_ECOLI or sp_P39451_ADHP_ECOLI | -
4-aminobutanal:NAD+ 1-oxidoreductase | H2O + NAD + 4-Aminobutanal -> 2 H+ + NADH + GABA | cytosol | 1.2.1.3 | sp_P0A9Q7_ADHE_ECOLI | -
Phenylethylalcohol:NAD+ oxidoreductase | NAD + 2-phenylethanol <-> H+ + NADH + alpha-Tolualdehyde | cytosol | 1.1.1.1 | sp_P0A9Q7_ADHE_ECOLI or sp_P25437_FRMA_ECOLI or sp_P39451_ADHP_ECOLI | -
Indole-3-acetaldehyde:NAD+ oxidoreductase | H2O + NAD + Indoleacetaldehyde <-> 2 H+ + NADH + Indoleacetate | cytosol | 1.2.1.3 | sp_P0A9Q7_ADHE_ECOLI | -
2-Propyn-1-al:NAD+ oxidoreductase | H2O + NAD + 2-Propyn-1-al <-> 2 H+ + NADH + Propynoate | cytosol | 1.2.1.3 | sp_P0A9Q7_ADHE_ECOLI | -
D-Glucuronolactone:NAD+ oxidoreductase | 2 H2O + NAD + Glucurone -> 3 H+ + NADH + D-Glucarate | cytosol | 1.2.1.3 | sp_P0A9Q7_ADHE_ECOLI | -
4-Trimethylammoniobutanal:NAD+ 1-oxidoreductase | H2O + NAD + 4-Trimethylammoniobutanal <-> 2 H+ + NADH + gamma-butyrobetaine | cytosol | 1.2.1.3 | sp_P0A9Q7_ADHE_ECOLI | -
3,4-Dihydroxyphenylacetaldehyde:NAD+ oxidoreductase | H2O + NAD + Protocatechuatealdehyde <-> 2 H+ + NADH + Homoprotocatechuate | cytosol | 1.2.1.3 | sp_P0A9Q7_ADHE_ECOLI | -
(S)-Methylmalonate semialdehyde:NAD+ oxidoreductase | H2O + NAD + 3-Oxo-2-methylpropanoate <-> 2 H+ + NADH + Methylmalonate | cytosol | 1.2.1.3 | sp_P0A9Q7_ADHE_ECOLI | -
Imidazole acetaldehyde:NAD+ oxidoreductase | H2O + NAD + Imidazole acetaldehyde <-> 2 H+ + NADH + 4-Imidazoleacetate | cytosol | 1.2.1.3 | sp_P0A9Q7_ADHE_ECOLI | -
4-Hydroxyphenylethanol:NAD+ oxidoreductase | NAD + Tyrosol <-> H+ + NADH + 4-Hydroxyphenylacetaldehyde | cytosol | 1.1.1.1 | sp_P0A9Q7_ADHE_ECOLI or sp_P25437_FRMA_ECOLI or sp_P39451_ADHP_ECOLI | -
rxn03282 | NAD + 5beta-Cholestane-3alpha,7alpha,26-triol <-> H+ + NADH + 3alpha,7alpha-Dihydroxy-5beta-cholestan-26-al | cytosol | 1.1.1.1 | sp_P0A9Q7_ADHE_ECOLI or sp_P25437_FRMA_ECOLI or sp_P39451_ADHP_ECOLI | -
3alpha,7alpha-Dihydroxy-5beta-cholestan-26-al:NAD+ oxidoreductase | H2O + NAD + 3alpha,7alpha-Dihydroxy-5beta-cholestan-26-al <-> 2 H+ + NADH + 3alpha,7alpha-Dihydroxy-5beta-cholestanate | cytosol | 1.2.1.3 | sp_P0A9Q7_ADHE_ECOLI | -
3,4-Dihydroxyphenylethyleneglycol:NAD+ oxidoreductase | NAD + 3,4-Dihydroxyphenylethyleneglycol <-> H+ + NADH + 3,4-Dihydroxymandelaldehyde | cytosol | 1.1.1.1 | sp_P0A9Q7_ADHE_ECOLI or sp_P25437_FRMA_ECOLI or sp_P39451_ADHP_ECOLI | -
3,4-Dihydroxymandelaldehyde:NAD+ oxidoreductase | H2O + NAD + 3,4-Dihydroxymandelaldehyde <-> 2 H+ + NADH + Dihydroxymandelic acid | cytosol | 1.2.1.3 | sp_P0A9Q7_ADHE_ECOLI | -
3-Methoxy-4-hydroxyphenylglycolaldehyde:NAD+ oxidoreductase | H2O + NAD + 3-Methoxy-4-hydroxyphenylglycolaldehyde <-> 2 H+ + NADH + Vanillylmandelic acid | cytosol | 1.2.1.3 | sp_P0A9Q7_ADHE_ECOLI | -
5-Hydroxyindoleacetaldehyde:NAD+ oxidoreductase | H2O + NAD + 5-Hydroxyindoleacetaldehyde <-> 2 H+ + NADH + 5-Hydroxyindoleacetate | cytosol | 1.2.1.3 | sp_P0A9Q7_ADHE_ECOLI | -
N4-Acetylaminobutanal:NAD+ oxidoreductase | H2O + NAD + N4-Acetylaminobutanal <-> 2 H+ + NADH + 4-Acetamidobutanoate | cytosol | 1.2.1.3 | sp_P0A9Q7_ADHE_ECOLI | -
Chloroacetaldehyde:NAD+ oxidoreductase | H2O + NAD + 2-Chloroethanal <-> 2 H+ + NADH + Chloroacetic acid | cytosol | 1.2.1.3 | sp_P0A9Q7_ADHE_ECOLI | -
3-Methylbutanol:NAD(P) oxidoreductase | NAD + Isoamyl alcohol <-> H+ + NADH + 3-Methylbutanal | cytosol | 1.1.1.1 | sp_P0A9Q7_ADHE_ECOLI or sp_P25437_FRMA_ECOLI or sp_P39451_ADHP_ECOLI | -
Aldehyde:NAD+ oxidoreductase | H2O + NAD + Perillaldehyde <-> 2 H+ + NADH + Perillic acid | cytosol | 1.2.1.3 | sp_P0A9Q7_ADHE_ECOLI | -
1-hydroxymethylnaphthalene:NAD+ oxidoreductase | NAD + 1-Naphthalenemethanol <-> H+ + NADH + 1-Naphthaldehyde | cytosol | 1.1.1.1 | sp_P0A9Q7_ADHE_ECOLI or sp_P25437_FRMA_ECOLI or sp_P39451_ADHP_ECOLI | -
(2-naphthyl)methanol:NAD+ oxidoreductase | NAD + (2-Naphthyl)methanol <-> H+ + NADH + 2-Naphthaldehyde | cytosol | 1.1.1.1 | sp_P0A9Q7_ADHE_ECOLI or sp_P25437_FRMA_ECOLI or sp_P39451_ADHP_ECOLI | -
Trichloroethanol:NAD+ oxidoreductase | H+ + NADH + Chloral hydrate -> H2O + NAD + Trichloroethanol | cytosol | 1.1.1.1 | sp_P0A9Q7_ADHE_ECOLI or sp_P25437_FRMA_ECOLI or sp_P39451_ADHP_ECOLI | -
1-octanal dehydrogenase (NAD+) | H2O + NAD + octanal <-> 2 H+ + NADH + octanoate | cytosol | 1.2.1.3 | sp_P0A9Q7_ADHE_ECOLI | -
fatty aldehyde dehydrogenase | H2O + NAD + 1-Octanal <-> 2 H+ + NADH + octanoate | cytosol | 1.2.1.3 | sp_P0A9Q7_ADHE_ECOLI | -
alcophosphamide:NAD+ oxidoreductase | H+ + NADH + Aldophosphamide <-> NAD + Alcophosphamide | cytosol | 1.1.1.1 | sp_P0A9Q7_ADHE_ECOLI or sp_P25437_FRMA_ECOLI or sp_P39451_ADHP_ECOLI | -
2-phenyl-1,3-propanediol monocarbamate:NAD+ oxidoreductase | NAD + 2-Phenyl-1,3-propanediol monocarbamate <-> H+ + NADH + 3-Carbamoyl-2-phenylpropionaldehyde | cytosol | 1.1.1.1 | sp_P0A9Q7_ADHE_ECOLI or sp_P25437_FRMA_ECOLI or sp_P39451_ADHP_ECOLI | -
4-hydroxy-5-phenyltetrahydro-1,3-oxazin-2-one:NAD+ oxidoreductase | NAD + 4-Hydroxy-5-phenyltetrahydro-1,3-oxazin-2-one <-> H+ + NADH + 5-Phenyl-1,3-oxazinane-2,4-dione | cytosol | 1.1.1.1 | sp_P0A9Q7_ADHE_ECOLI or sp_P25437_FRMA_ECOLI or sp_P39451_ADHP_ECOLI | -
trans-3-Chloro-2-propene-1-ol:NAD+ oxidoreductase | NAD + trans-3-Chloro-2-propene-1-ol <-> H+ + NADH + 3-Chloroallyl aldehyde | cytosol | 1.1.1.1 | sp_P0A9Q7_ADHE_ECOLI or sp_P25437_FRMA_ECOLI or sp_P39451_ADHP_ECOLI | -
cis-3-Chloro-2-propene-1-ol:NAD+ oxidoreductase | NAD + cis-3-Chloro-2-propene-1-ol <-> H+ + NADH + cis-3-Chloroallyl aldehyde | cytosol | 1.1.1.1 | sp_P0A9Q7_ADHE_ECOLI or sp_P25437_FRMA_ECOLI or sp_P39451_ADHP_ECOLI | -
3-Butyn-1-al:NAD+ oxidoreductase | H2O + NAD + 3-Butyn-1-al <-> 2 H+ + NADH + 3-Butynoate | cytosol | 1.2.1.3 | sp_P0A9Q7_ADHE_ECOLI | -
ALDEHYDE DEHYDROGENASE | H2O + NAD + 2-Oxopropanal -> 2 H+ + Pyruvate + NADH | cytosol | 1.2.1.3 | sp_P0A9Q7_ADHE_ECOLI | -

Genes: sp_P0A9Q7_ADHE_ECOLI, sp_P25437_FRMA_ECOLI, sp_P39451_ADHP_ECOLI

Subsystem: ethanol degradation II